Path2Models BMID000000142827: Methane metabolism
Organism: Helicobacter pylori (strain SouthAfrica7)
17 reactions and 16 genes.
The model assigns no subsystems; reactions are grouped by the KEGG pathway of their KEGG reaction, so a group may be only a fragment of its pathway. Arrows are two-way because the pipeline did not curate directions.

reaction | equation | compartment | EC | gene rule | PMID
D-fructose-1,6-bisphosphate D-glyceraldehyde-3-phosphate-lyase (glycerone-phosphate-forming) | D-fructofuranose 1,6-bisphosphate(4-) <=> D-glyceraldehyde 3-phosphate + glycerone phosphate | intracellular | 4.1.2.13 | HPSA_00895 | -
D-Fructose-1,6-bisphosphate 1-phosphohydrolase | H2O + D-fructofuranose 1,6-bisphosphate(4-) <=> beta-D-fructofuranose 6-phosphate(2-) + phosphate | intracellular | 3.1.3.11 | HPSA_07430 | -
ATP:D-fructose-6-phosphate 1-phosphotransferase | H(+) + D-fructofuranose 1,6-bisphosphate(4-) + ADP <=> ATP + beta-D-fructofuranose 6-phosphate(2-) | intracellular | 2.7.1.11 | HPSA_07430 | -
3-Phospho-D-glycerate:NAD+ 2-oxidoreductase | H(+) + NADH(2-) + 3-phospho-hydroxypyruvate <=> 3-phospho-D-glycerate + NAD(+) | intracellular | 1.1.1.95 | HPSA_05110 | -
2-Phospho-D-glycerate 2,3-phosphomutase | 3-phospho-D-glycerate <=> 2-phospho-D-glycerate | intracellular | 5.4.2.1, 5.4.2.4 | HPSA_04890 | -
2-phospho-D-glycerate hydro-lyase (phosphoenolpyruvate-forming) | H2O + phosphoenolpyruvate <=> 2-phospho-D-glycerate | intracellular | 4.2.1.11 | HPSA_00780 | -
methanol:NAD+ oxidoreductase | H(+) + NADH(2-) + formaldehyde <=> methanol + NAD(+) | intracellular | 1.1.1.244 | HPSA_02340 or HPSA_04245 | -
Methanol:oxygen oxidereductase | hydrogen peroxide + formaldehyde <=> methanol + dioxygen | intracellular | 1.1.3.13 | HPSA_02340 or HPSA_04245 | -
methanol:ferricytochrome-c oxidoreductase | 2 H(+) + 2 ferrocytochrome c + formaldehyde <=> methanol + 2 ferricytochrome c | intracellular | 1.1.2.7 | HPSA_02340 or HPSA_04245 | -
O-phospho-L-serine phosphohydrolase | H2O + O-phospho-L-serine <=> L-serine + phosphate | intracellular | 3.1.3.2, 3.1.3.26, 3.1.3.3, 3.1.3.8 | HPSA_03085 | -
5,10-Methylenetetrahydrofolate:glycine hydroxymethyltransferase | (6R)-5,10-methylenetetrahydrofolate + H2O + glycine <=> L-serine + (6S)-5,6,7,8-tetrahydrofolate | intracellular | 2.1.2.1 | HPSA_00930 | -
5,10-methylenetetrahydromethanopterin:glycine hydroxymethyltransferase | H2O + glycine + 5,10-methylenetetrahydromethanopterin(3-) <=> L-serine + 5,6,7,8-tetrahydromethanopterin(3-) | intracellular | 2.1.2.-, 2.1.2.1 | HPSA_00930 | -
L-Serine:glyoxylate aminotransferase | L-serine + glyoxylate <=> glycine + 3-hydroxypyruvate | intracellular | 2.6.1.45 | HPSA_00930 | -
acetyl-CoA:phosphate acetyltransferase | CoA + acetyl phosphate(2-) <=> acetyl-CoA(4-) + phosphate | intracellular | 2.3.1.8 | HPSA_04390 | -
pyruvate:ferredoxin 2-oxidoreductase (CoA-acetylating) | H(+) + CO(2) + reduced ferredoxin + acetyl-CoA(4-) <=> CoA + oxidized ferredoxin + pyruvate | intracellular | 1.2.7.-, 1.2.7.1 | HPSA_05390 or HPSA_05395 or HPSA_05400 or HPSA_05405 | -
ATP:pyruvate,water phosphotransferase | H2O + pyruvate + ATP <=> 2 H(+) + AMP + phosphoenolpyruvate + phosphate | intracellular | 2.7.9.2 | HPSA_00610 | -
ATP:acetate phosphotransferase | acetyl phosphate(2-) + ADP <=> acetate + ATP | intracellular | 2.7.2.1, 2.7.2.15 | HPSA_04385 | -

Genes: HPSA_00895, HPSA_00780, HPSA_04890, HPSA_07430, HPSA_05390, HPSA_05395, HPSA_05400, HPSA_05405, HPSA_05110, HPSA_03085, HPSA_00930, HPSA_04390, HPSA_04385, HPSA_00610, HPSA_02340, HPSA_04245